One subsystem of AGORA2 Prevotella nigrescens ATCC 33563, a genome-scale metabolic model of Prevotella nigrescens ATCC 33563, version 2.01: 8 reactions and 9 genes.
Reactions are grouped by the subsystem they have in other AGORA2 strains.

1. Acetoacetyl Coenzyme A:Acetate Coa-Transferase, EC 6.2.1.16
   Acetoacetate + ATP + CoA -> Acetoacetyl-CoA + AMP + Diphosphate  (cytoplasm)
   Genes: unknown gene and (g.28899.CDS.834 or g.28899.CDS.1067 or g.28899.CDS.1438)

2. 2-Methylisocitrate Dehydratase, EC 4.2.1.99
   (Z)-but-2-ene-1,2,3-tricarboxylate + H2O <-> (2S,3R)-3-hydroxybutane-1,2,3-tricarboxylate  (cytoplasm)
   Genes: g.28899.CDS.873

3. 3-Oxopropanoate:NADP+ oxidoreductase (decarboxylating, CoA-acetylating)
   CoA + 3-oxopropanoate + NADP+ <-> H+ + Malonyl-CoA + NADPH  (cytoplasm)
   Genes: g.28899.CDS.647

4. Malonyl CoA pyruvate carboxytransferase
   Malonyl-CoA + Pyruvate <-> Acetyl-CoA + Oxaloacetate  (cytoplasm)
   Genes: g.28899.CDS.2063

5. S 2 Methyl 3 oxopropanoyl CoA pyruvate carboxyltransferase
   (S)-methylmalonyl-CoA(5-) + Pyruvate <-> Oxaloacetate + Propanoyl-CoA  (cytoplasm)
   Genes: g.28899.CDS.2063

6. Phosphate acetyltransferase, EC 2.3.1.8
   phosphate + Propanoyl-CoA -> CoA + Propanoyl phosphate  (cytoplasm)
   Genes: g.28899.CDS.1197

7. Propionate kinase, EC 2.7.2.1
   ADP + Propanoyl phosphate <-> ATP + Propionate  (cytoplasm)
   Genes: g.28899.CDS.1272

8. 2-Oxobutanoate formate lyase, EC 2.3.1.54
   2-Oxobutanoate + CoA -> Formate + Propanoyl-CoA  (cytoplasm)
   Genes: g.28899.CDS.2153

Subsystem: Propanoate metabolism